Betaproteobacteria_bacterium (AuReMe/HoloInteract): guanosine nucleotides degradation III
Organism: Betaproteobacteria bacterium
3 reactions and 3 genes.

1. guanine deaminase
   H+ + H2O + guanine -> ammonium + xanthine  (cytosol)
   Genes: IPN24_12770

2. xanthine dehydrogenase small subunit
   xanthine + NAD+ + H2O <-> urate + NADH + H+  (cytosol)
   Genes: IPN24_05190

3. 5'-nucleotidase
   GMP + H2O -> guanosine + phosphate  (cytosol)
   Genes: IPN24_07075

Genes: IPN24_12770, IPN24_07075, IPN24_05190